One subsystem of blankName (bioengtaltech/eciYali5-GEM), a genome-scale metabolic model of Yarrowia lipolytica CLIB122: 246 reactions.

reaction | equation | compartment | EC | gene rule | PMID
allantoate uniport | allantoate [extracellular] -> allantoate [cytoplasm] | several | - | - | -
allantoin uniport | allantoin [extracellular] -> allantoin [cytoplasm] | several | - | - | -
ammonia transport | ammonium [extracellular] -> ammonium [cytoplasm] | several | - | - | -
ammonia transport (reversible) | ammonium [cytoplasm] -> ammonium [extracellular] | several | - | - | -
glucose transport | D-glucose [extracellular] -> D-glucose [cytoplasm] | several | - | - | -
glutathione transport | glutathione [extracellular] -> glutathione [cytoplasm] | several | - | - | -
isoamyl acetate transport | isoamyl acetate [cytoplasm] -> isoamyl acetate [extracellular] | several | - | - | -
sulfate uniport | sulphate [extracellular] -> sulphate [cytoplasm] | several | - | - | -
sulfite transport | sulphite [cytoplasm] -> sulphite [extracellular] | several | - | - | -
water diffusion | H2O [extracellular] -> H2O [cytoplasm] | several | - | - | -
water diffusion (reversible) | H2O [cytoplasm] -> H2O [extracellular] | several | - | - | -
CO2 transport | carbon dioxide [cytoplasm] -> carbon dioxide [extracellular] | several | - | - | -
CO2 transport (reversible) | carbon dioxide [extracellular] -> carbon dioxide [cytoplasm] | several | - | - | -
deoxyadenosine transport | 2'-deoxyadenosine [extracellular] -> 2'-deoxyadenosine [cytoplasm] | several | - | - | -
deoxycytidine transport | deoxycytidine [extracellular] -> deoxycytidine [cytoplasm] | several | - | - | -
deoxyguanosine transport | 2'-deoxyguanosine [extracellular] -> 2'-deoxyguanosine [cytoplasm] | several | - | - | -
deoxyinosine transport | 2'-deoxyinosine [extracellular] -> 2'-deoxyinosine [cytoplasm] | several | - | - | -
deoxyuridine transport | 2'-deoxyuridine [extracellular] -> 2'-deoxyuridine [cytoplasm] | several | - | - | -
guanosine transport | guanosine [extracellular] -> guanosine [cytoplasm] | several | - | - | -
inosine transport | inosine [extracellular] -> inosine [cytoplasm] | several | - | - | -
NMN transport | NMN [extracellular] -> NMN [cytoplasm] | several | - | - | -
O2 transport | oxygen [extracellular] -> oxygen [cytoplasm] | several | - | - | -
O2 transport (reversible) | oxygen [cytoplasm] -> oxygen [extracellular] | several | - | - | -
oxidized glutathione uniport | glutathione disulfide [extracellular] -> glutathione disulfide [cytoplasm] | several | - | - | -
riboflavin transport | riboflavin [extracellular] -> riboflavin [cytoplasm] | several | - | - | -
ribose transporter | D-ribose [extracellular] -> D-ribose [cytoplasm] | several | - | - | -
thymidine transport | thymidine [extracellular] -> thymidine [cytoplasm] | several | - | - | -
xanthosine transport | xanthosine [extracellular] -> xanthosine [cytoplasm] | several | - | - | -
(R)-mevalonate transport | (R)-mevalonate [extracellular] -> (R)-mevalonate [cytoplasm] | several | - | - | -
(R)-mevalonate transport (reversible) | (R)-mevalonate [cytoplasm] -> (R)-mevalonate [extracellular] | several | - | - | -
(R,R)-butanediol transport | (R,R)-2,3-butanediol [cytoplasm] -> (R,R)-2,3-butanediol [extracellular] | several | - | - | -
(R,R)-butanediol transport (reversible) | (R,R)-2,3-butanediol [extracellular] -> (R,R)-2,3-butanediol [cytoplasm] | several | - | - | -
4-aminobutyrate transport | gamma-aminobutyrate [extracellular] + H+_p+1 [extracellular] -> H+_p+1 [cytoplasm] + gamma-aminobutyrate [cytoplasm] | several | - | - | -
8-Amino-7-oxononanoate transport (reversible) | H+_p+1 [cytoplasm] + 8-amino-7-oxononanoate [cytoplasm] -> 8-amino-7-oxononanoate [extracellular] + H+_p+1 [extracellular] | several | - | - | -
8-Amino-7-oxononanoate transport | 8-amino-7-oxononanoate [extracellular] + H+_p+1 [extracellular] -> H+_p+1 [cytoplasm] + 8-amino-7-oxononanoate [cytoplasm] | several | - | - | -
D-lactate transport (reversible) | (R)-lactate [cytoplasm] + H+_p+1 [cytoplasm] -> (R)-lactate [extracellular] + H+_p+1 [extracellular] | several | - | - | -
D-lactate transport | (R)-lactate [extracellular] + H+_p+1 [extracellular] -> (R)-lactate [cytoplasm] + H+_p+1 [cytoplasm] | several | - | - | -
glycine transport (reversible) | H+_p+1 [cytoplasm] + L-glycine [cytoplasm] -> L-glycine [extracellular] + H+_p+1 [extracellular] | several | - | - | -
glycine transport | L-glycine [extracellular] + H+_p+1 [extracellular] -> H+_p+1 [cytoplasm] + L-glycine [cytoplasm] | several | - | - | -
guanine transport (reversible) | H+_p+1 [cytoplasm] + guanine [cytoplasm] -> guanine [extracellular] + H+_p+1 [extracellular] | several | - | - | -
guanine transport | guanine [extracellular] + H+_p+1 [extracellular] -> H+_p+1 [cytoplasm] + guanine [cytoplasm] | several | - | - | -
L-alanine transport (reversible) | H+_p+1 [cytoplasm] + L-alanine [cytoplasm] -> L-alanine [extracellular] + H+_p+1 [extracellular] | several | - | - | -
L-alanine transport | L-alanine [extracellular] + H+_p+1 [extracellular] -> H+_p+1 [cytoplasm] + L-alanine [cytoplasm] | several | - | - | -
L-arganine transport (reversible) | H+_p+1 [cytoplasm] + L-arginine [cytoplasm] -> L-arginine [extracellular] + H+_p+1 [extracellular] | several | - | - | -
L-arganine transport | L-arginine [extracellular] + H+_p+1 [extracellular] -> H+_p+1 [cytoplasm] + L-arginine [cytoplasm] | several | - | - | -
L-asparagine transport (reversible) | H+_p+1 [cytoplasm] + L-asparagine [cytoplasm] -> L-asparagine [extracellular] + H+_p+1 [extracellular] | several | - | - | -
L-asparagine transport | L-asparagine [extracellular] + H+_p+1 [extracellular] -> H+_p+1 [cytoplasm] + L-asparagine [cytoplasm] | several | - | - | -
L-aspartate transport (reversible) | H+_p+1 [cytoplasm] + L-aspartate [cytoplasm] -> L-aspartate [extracellular] + H+_p+1 [extracellular] | several | - | - | -
L-aspartate transport | L-aspartate [extracellular] + H+_p+1 [extracellular] -> H+_p+1 [cytoplasm] + L-aspartate [cytoplasm] | several | - | - | -
L-cystine transport (reversible) | H+_p+1 [cytoplasm] + L-cysteine [cytoplasm] -> L-cysteine [extracellular] + H+_p+1 [extracellular] | several | - | - | -
L-cystine transport | L-cysteine [extracellular] + H+_p+1 [extracellular] -> H+_p+1 [cytoplasm] + L-cysteine [cytoplasm] | several | - | - | -
L-glutamate transport (reversible) | H+_p+1 [cytoplasm] + L-glutamate [cytoplasm] -> L-glutamate [extracellular] + H+_p+1 [extracellular] | several | - | - | -
L-glutamate transport | L-glutamate [extracellular] + H+_p+1 [extracellular] -> H+_p+1 [cytoplasm] + L-glutamate [cytoplasm] | several | - | - | -
L-glutamine transport (reversible) | H+_p+1 [cytoplasm] + L-glutamine [cytoplasm] -> L-glutamine [extracellular] + H+_p+1 [extracellular] | several | - | - | -
L-glutamine transport | L-glutamine [extracellular] + H+_p+1 [extracellular] -> H+_p+1 [cytoplasm] + L-glutamine [cytoplasm] | several | - | - | -
L-histidine transport (reversible) | H+_p+1 [cytoplasm] + L-histidine [cytoplasm] -> L-histidine [extracellular] + H+_p+1 [extracellular] | several | - | - | -
L-histidine transport | L-histidine [extracellular] + H+_p+1 [extracellular] -> H+_p+1 [cytoplasm] + L-histidine [cytoplasm] | several | - | - | -
L-isoleucine transport (reversible) | H+_p+1 [cytoplasm] + L-isoleucine [cytoplasm] -> L-isoleucine [extracellular] + H+_p+1 [extracellular] | several | - | - | -
L-isoleucine transport | L-isoleucine [extracellular] + H+_p+1 [extracellular] -> H+_p+1 [cytoplasm] + L-isoleucine [cytoplasm] | several | - | - | -
L-leucine transport (reversible) | H+_p+1 [cytoplasm] + L-leucine [cytoplasm] -> L-leucine [extracellular] + H+_p+1 [extracellular] | several | - | - | -
L-leucine transport | L-leucine [extracellular] + H+_p+1 [extracellular] -> H+_p+1 [cytoplasm] + L-leucine [cytoplasm] | several | - | - | -
L-lysine transport (reversible) | H+_p+1 [cytoplasm] + L-lysine [cytoplasm] -> L-lysine [extracellular] + H+_p+1 [extracellular] | several | - | - | -
L-lysine transport | L-lysine [extracellular] + H+_p+1 [extracellular] -> H+_p+1 [cytoplasm] + L-lysine [cytoplasm] | several | - | - | -
L-methionine transport (reversible) | H+_p+1 [cytoplasm] + L-methionine [cytoplasm] -> L-methionine [extracellular] + H+_p+1 [extracellular] | several | - | - | -
L-methionine transport | L-methionine [extracellular] + H+_p+1 [extracellular] -> H+_p+1 [cytoplasm] + L-methionine [cytoplasm] | several | - | - | -
L-phenylalanine transport (reversible) | H+_p+1 [cytoplasm] + L-phenylalanine [cytoplasm] -> L-phenylalanine [extracellular] + H+_p+1 [extracellular] | several | - | - | -
L-phenylalanine transport | L-phenylalanine [extracellular] + H+_p+1 [extracellular] -> H+_p+1 [cytoplasm] + L-phenylalanine [cytoplasm] | several | - | - | -
L-proline transport (reversible) | H+_p+1 [cytoplasm] + L-proline [cytoplasm] -> L-proline [extracellular] + H+_p+1 [extracellular] | several | - | - | -
L-proline transport | L-proline [extracellular] + H+_p+1 [extracellular] -> H+_p+1 [cytoplasm] + L-proline [cytoplasm] | several | - | - | -
L-serine transport (reversible) | H+_p+1 [cytoplasm] + L-serine [cytoplasm] -> L-serine [extracellular] + H+_p+1 [extracellular] | several | - | - | -
L-serine transport | L-serine [extracellular] + H+_p+1 [extracellular] -> H+_p+1 [cytoplasm] + L-serine [cytoplasm] | several | - | - | -
L-threonine transport (reversible) | H+_p+1 [cytoplasm] + L-threonine [cytoplasm] -> L-threonine [extracellular] + H+_p+1 [extracellular] | several | - | - | -
L-threonine transport | L-threonine [extracellular] + H+_p+1 [extracellular] -> H+_p+1 [cytoplasm] + L-threonine [cytoplasm] | several | - | - | -
L-tryptophan transport (reversible) | H+_p+1 [cytoplasm] + L-tryptophan [cytoplasm] -> L-tryptophan [extracellular] + H+_p+1 [extracellular] | several | - | - | -
L-tryptophan transport | L-tryptophan [extracellular] + H+_p+1 [extracellular] -> H+_p+1 [cytoplasm] + L-tryptophan [cytoplasm] | several | - | - | -
L-tyrosine transport (reversible) | H+_p+1 [cytoplasm] + L-tyrosine [cytoplasm] -> L-tyrosine [extracellular] + H+_p+1 [extracellular] | several | - | - | -
L-tyrosine transport | L-tyrosine [extracellular] + H+_p+1 [extracellular] -> H+_p+1 [cytoplasm] + L-tyrosine [cytoplasm] | several | - | - | -
L-valine transport (reversible) | H+_p+1 [cytoplasm] + L-valine [cytoplasm] -> L-valine [extracellular] + H+_p+1 [extracellular] | several | - | - | -
L-valine transport | L-valine [extracellular] + H+_p+1 [extracellular] -> H+_p+1 [cytoplasm] + L-valine [cytoplasm] | several | - | - | -
orntithine transport (reversible) | H+_p+1 [cytoplasm] + ornithine [cytoplasm] -> ornithine [extracellular] + H+_p+1 [extracellular] | several | - | - | -
orntithine transport | ornithine [extracellular] + H+_p+1 [extracellular] -> H+_p+1 [cytoplasm] + ornithine [cytoplasm] | several | - | - | -
pantothenate transport (reversible) | H+_p+1 [cytoplasm] + (R)-pantothenate [cytoplasm] -> (R)-pantothenate [extracellular] + H+_p+1 [extracellular] | several | - | - | -
pantothenate transport | (R)-pantothenate [extracellular] + H+_p+1 [extracellular] -> H+_p+1 [cytoplasm] + (R)-pantothenate [cytoplasm] | several | - | - | -
phosphate transport (reversible) | H+_p+1 [cytoplasm] + phosphate [cytoplasm] -> phosphate [extracellular] + H+_p+1 [extracellular] | several | - | - | -
5-aminolevulinate transport | 5-aminolevulinate [extracellular] + H+_p+1 [extracellular] -> H+_p+1 [cytoplasm] + 5-aminolevulinate [cytoplasm] | several | - | - | -
potassium transport (reversible) | H+_p+1 [cytoplasm] + potassium_K.H [cytoplasm] -> potassium_K.H [extracellular] + H+_p+1 [extracellular] | several | - | - | -
potassium transport | potassium_K.H [extracellular] + H+_p+1 [extracellular] -> H+_p+1 [cytoplasm] + potassium_K.H [cytoplasm] | several | - | - | -
putrescine transport | H+_p+1 [cytoplasm] + putrescine [extracellular] -> H+_p+1 [extracellular] + putrescine [cytoplasm] | several | - | - | -
adenine transport | adenine [extracellular] + H+_p+1 [extracellular] -> H+_p+1 [cytoplasm] + adenine [cytoplasm] | several | - | - | -
pyruvate transport (reversible) | pyruvate [cytoplasm] + H+_p+1 [cytoplasm] -> pyruvate [extracellular] + H+_p+1 [extracellular] | several | - | - | -
pyruvate transport | pyruvate [extracellular] + H+_p+1 [extracellular] -> pyruvate [cytoplasm] + H+_p+1 [cytoplasm] | several | - | - | -
sodium proton antiporter (reversible) | H+_p+1 [cytoplasm] + sodium_Na.H [extracellular] -> sodium_Na.H [cytoplasm] + H+_p+1 [extracellular] | several | - | - | -
sodium proton antiporter | sodium_Na.H [cytoplasm] + H+_p+1 [extracellular] -> H+_p+1 [cytoplasm] + sodium_Na.H [extracellular] | several | - | - | -
spermidine transport | H+_p+1 [cytoplasm] + spermidine [extracellular] -> H+_p+1 [extracellular] + spermidine [cytoplasm] | several | - | - | -
adenosine transport | adenosine [extracellular] + H+_p+1 [extracellular] -> H+_p+1 [cytoplasm] + adenosine [cytoplasm] | several | - | - | -
spermine transport | H+_p+1 [cytoplasm] + spermine [extracellular] -> H+_p+1 [extracellular] + spermine [cytoplasm] | several | - | - | -
biotin uptake | biotin [extracellular] + H+_p+1 [extracellular] -> H+_p+1 [cytoplasm] + biotin [cytoplasm] | several | - | - | -
urea transport (reversible) | 2 H+_p+1 [cytoplasm] + urea [cytoplasm] -> urea [extracellular] + 2 H+_p+1 [extracellular] | several | - | - | -
urea transport | urea [extracellular] + 2 H+_p+1 [extracellular] -> 2 H+_p+1 [cytoplasm] + urea [cytoplasm] | several | - | - | -
H+ diffusion (reversible) | H+_p+1 [cytoplasm] -> H+_p+1 [extracellular] | several | - | - | -
choline transport | choline [extracellular] + H+_p+1 [extracellular] -> H+_p+1 [cytoplasm] + choline [cytoplasm] | several | - | - | -
trehalose transporter | H+_p+1 [cytoplasm] + trehalose [cytoplasm] -> trehalose [extracellular] + H+_p+1 [extracellular] | several | - | - | -
trehalose transporter (reversible) | trehalose [extracellular] + H+_p+1 [extracellular] -> H+_p+1 [cytoplasm] + trehalose [cytoplasm] | several | - | - | -
cytidine transport | cytidine [extracellular] + H+_p+1 [extracellular] -> H+_p+1 [cytoplasm] + cytidine [cytoplasm] | several | - | - | -
cytosine transport | cytosine [extracellular] + H+_p+1 [extracellular] -> H+_p+1 [cytoplasm] + cytosine [cytoplasm] | several | - | - | -
D-fructose transport | H+_p+1 [extracellular] + D-fructose [extracellular] -> H+_p+1 [cytoplasm] + D-fructose [cytoplasm] | several | - | - | -
D-galactose transport | D-galactose [extracellular] + H+_p+1 [extracellular] -> H+_p+1 [cytoplasm] + D-galactose [cytoplasm] | several | - | - | -
D-mannose transport | D-mannose [extracellular] + H+_p+1 [extracellular] -> H+_p+1 [cytoplasm] + D-mannose [cytoplasm] | several | - | - | -
glycerol transport | glycerol [extracellular] + H+_p+1 [extracellular] -> H+_p+1 [cytoplasm] + glycerol [cytoplasm] | several | - | - | -
glycerol transport via channel | glycerol [cytoplasm] -> glycerol [extracellular] | several | - | - | -
inositol transport | myo-inositol [extracellular] + H+_p+1 [extracellular] -> H+_p+1 [cytoplasm] + myo-inositol [cytoplasm] | several | - | - | -
L-lactate transport | (S)-lactate [extracellular] + H+_p+1 [extracellular] -> (S)-lactate [cytoplasm] + H+_p+1 [cytoplasm] | several | - | - | -
phosphate transport | phosphate [extracellular] + H+_p+1 [extracellular] -> H+_p+1 [cytoplasm] + phosphate [cytoplasm] | several | - | - | -
putrescine transport (reversible) | H+_p+1 [extracellular] + putrescine [cytoplasm] -> H+_p+1 [cytoplasm] + putrescine [extracellular] | several | - | - | -
S-adenosyl-L-methionine transport | S-adenosyl-L-methionine [extracellular] + H+_p+1 [extracellular] -> H+_p+1 [cytoplasm] + S-adenosyl-L-methionine [cytoplasm] | several | - | - | -
S-methylmethionine permease | S-methyl-L-methionine [extracellular] + H+_p+1 [extracellular] -> H+_p+1 [cytoplasm] + S-methyl-L-methionine [cytoplasm] | several | - | - | -
spermidine transport (reversible) | H+_p+1 [extracellular] + spermidine [cytoplasm] -> H+_p+1 [cytoplasm] + spermidine [extracellular] | several | - | - | -
spermine transport (reversible) | H+_p+1 [extracellular] + spermine [cytoplasm] -> H+_p+1 [cytoplasm] + spermine [extracellular] | several | - | - | -
thiamine transport | H+_p+1 [extracellular] + thiamine [extracellular] -> H+_p+1 [cytoplasm] + thiamine [cytoplasm] | several | - | - | -
uracil transport | uracil [extracellular] + H+_p+1 [extracellular] -> H+_p+1 [cytoplasm] + uracil [cytoplasm] | several | - | - | -
uridine transport | uridine [extracellular] + H+_p+1 [extracellular] -> H+_p+1 [cytoplasm] + uridine [cytoplasm] | several | - | - | -
H+ diffusion | H+_p+1 [extracellular] -> H+_p+1 [cytoplasm] | several | - | - | -
5-formyltetrahydrofolic acid transport | 5-formyltetrahydrofolic acid [extracellular] -> 5-formyltetrahydrofolic acid [cytoplasm] | several | - | - | -
5-formyltetrahydrofolic acid transport (reversible) | 5-formyltetrahydrofolic acid [cytoplasm] -> 5-formyltetrahydrofolic acid [extracellular] | several | - | - | -
acetate transport | acetate [cytoplasm] -> acetate [extracellular] | several | - | - | -
acetate transport (reversible) | acetate [extracellular] -> acetate [cytoplasm] | several | - | - | -
episterol transport | episterol [extracellular] -> episterol [cytoplasm] | several | - | - | -
episterol transport (reversible) | episterol [cytoplasm] -> episterol [extracellular] | several | - | - | -
ergosterol transport | ergosterol [extracellular] -> ergosterol [cytoplasm] | several | - | - | -
ergosterol transport (reversible) | ergosterol [cytoplasm] -> ergosterol [extracellular] | several | - | - | -
ethanolamine transport | ethanolamine [extracellular] -> ethanolamine [cytoplasm] | several | - | - | -
ethanolamine transport (reversible) | ethanolamine [cytoplasm] -> ethanolamine [extracellular] | several | - | - | -
fecosterol transport | fecosterol [extracellular] -> fecosterol [cytoplasm] | several | - | - | -
fecosterol transport (reversible) | fecosterol [cytoplasm] -> fecosterol [extracellular] | several | - | - | -
folic acid transport | folate [extracellular] -> folate [cytoplasm] | several | - | - | -
folic acid transport (reversible) | folate [cytoplasm] -> folate [extracellular] | several | - | - | -
glycero-3-phospho-1-inositol transport | 1-(sn-glycero-3-phospho)-1D-myo-inositol [extracellular] -> 1-(sn-glycero-3-phospho)-1D-myo-inositol [cytoplasm] | several | - | - | -
glycero-3-phospho-1-inositol transport (reversible) | 1-(sn-glycero-3-phospho)-1D-myo-inositol [cytoplasm] -> 1-(sn-glycero-3-phospho)-1D-myo-inositol [extracellular] | several | - | - | -
glycero-3-phosphocholine transport | sn-glycero-3-phosphocholine [extracellular] -> sn-glycero-3-phosphocholine [cytoplasm] | several | - | - | -
glycero-3-phosphocholine transport (reversible) | sn-glycero-3-phosphocholine [cytoplasm] -> sn-glycero-3-phosphocholine [extracellular] | several | - | - | -
L-carnitine transport | (R)-carnitine [extracellular] -> (R)-carnitine [cytoplasm] | several | - | - | -
L-carnitine transport (reversible) | (R)-carnitine [cytoplasm] -> (R)-carnitine [extracellular] | several | - | - | -
lanosterol transport | lanosterol [extracellular] -> lanosterol [cytoplasm] | several | - | - | -
lanosterol transport (reversible) | lanosterol [cytoplasm] -> lanosterol [extracellular] | several | - | - | -
nicotinate transport | nicotinate [extracellular] -> nicotinate [cytoplasm] | several | - | - | -
nicotinate transport (reversible) | nicotinate [cytoplasm] -> nicotinate [extracellular] | several | - | - | -
taurine transport | taurine [cytoplasm] -> taurine [extracellular] | several | - | - | -
taurine transport (reversible) | taurine [extracellular] -> taurine [cytoplasm] | several | - | - | -
2-isopropylmalate transport | 2-isopropylmalate [cytoplasm] -> 2-isopropylmalate [extracellular] | several | - | - | -
2-isopropylmalate transport (reversible) | 2-isopropylmalate [extracellular] -> 2-isopropylmalate [cytoplasm] | several | - | - | -
2-oxoglutarate transport | 2-oxoglutarate [extracellular] -> 2-oxoglutarate [cytoplasm] | several | - | - | -
2-oxoglutarate transport (reversible) | 2-oxoglutarate [cytoplasm] -> 2-oxoglutarate [extracellular] | several | - | - | -
alpha-ketoglutarate/malate transporter (reversible) | 2-oxoglutarate [extracellular] + (S)-malate [cytoplasm] -> (S)-malate [extracellular] + 2-oxoglutarate [cytoplasm] | several | - | - | -
alpha-ketoglutarate/malate transporter | (S)-malate [extracellular] + 2-oxoglutarate [cytoplasm] -> 2-oxoglutarate [extracellular] + (S)-malate [cytoplasm] | several | - | - | -
L-malate transport (reversible) | (S)-malate [cytoplasm] -> (S)-malate [extracellular] | several | - | - | -
L-malate transport | (S)-malate [extracellular] -> (S)-malate [cytoplasm] | several | - | - | -
4-aminobenzoate transport | 4-aminobenzoate [cytoplasm] -> 4-aminobenzoate [extracellular] | several | - | - | -
4-aminobenzoate transport (reversible) | 4-aminobenzoate [extracellular] -> 4-aminobenzoate [cytoplasm] | several | - | - | -
7,8-diaminononanoate transport | 7,8-diaminononanoate [extracellular] -> 7,8-diaminononanoate [cytoplasm] | several | - | - | -
7,8-diaminononanoate transport (reversible) | 7,8-diaminononanoate [cytoplasm] -> 7,8-diaminononanoate [extracellular] | several | - | - | -
acetaldehyde transport | acetaldehyde [extracellular] -> acetaldehyde [cytoplasm] | several | - | - | -
acetaldehyde transport (reversible) | acetaldehyde [cytoplasm] -> acetaldehyde [extracellular] | several | - | - | -
citrate transport | citrate [extracellular] -> citrate [cytoplasm] | several | - | - | -
citrate transport (reversible) | citrate [cytoplasm] -> citrate [extracellular] | several | - | - | -
D-arabinose transport | D-arabinose [extracellular] -> D-arabinose [cytoplasm] | several | - | - | -
D-arabinose transport (reversible) | D-arabinose [cytoplasm] -> D-arabinose [extracellular] | several | - | - | -
D-glucosamine 6-phosphate uniport | alpha-D-glucosamine 6-phosphate [extracellular] -> alpha-D-glucosamine 6-phosphate [cytoplasm] | several | - | - | -
D-glucosamine 6-phosphate uniport (reversible) | alpha-D-glucosamine 6-phosphate [cytoplasm] -> alpha-D-glucosamine 6-phosphate [extracellular] | several | - | - | -
D-sorbitol transport | D-glucitol [extracellular] -> D-glucitol [cytoplasm] | several | - | - | -
D-sorbitol transport (reversible) | D-glucitol [cytoplasm] -> D-glucitol [extracellular] | several | - | - | -
D-xylose transport | D-xylose [extracellular] -> D-xylose [cytoplasm] | several | - | - | -
D-xylose transport (reversible) | D-xylose [cytoplasm] -> D-xylose [extracellular] | several | - | - | -
dTTP uniport | dTTP [extracellular] -> dTTP [cytoplasm] | several | - | - | -
dTTP uniport (reversible) | dTTP [cytoplasm] -> dTTP [extracellular] | several | - | - | -
ethanol transport | ethanol [cytoplasm] -> ethanol [extracellular] | several | - | - | -
ethanol transport (reversible) | ethanol [extracellular] -> ethanol [cytoplasm] | several | - | - | -
myristate (n-C14:0) transport | myristate [extracellular] -> myristate [cytoplasm] | several | - | - | -
myristate (n-C14:0) transport (reversible) | myristate [cytoplasm] -> myristate [extracellular] | several | - | - | -
formate transport | formate [extracellular] -> formate [cytoplasm] | several | - | - | -
formate transport (reversible) | formate [cytoplasm] -> formate [extracellular] | several | - | - | -
formate transport | fumarate [extracellular] -> fumarate [cytoplasm] | several | - | - | -
formate transport (reversible) | fumarate [cytoplasm] -> fumarate [extracellular] | several | - | - | -
glycoaldehyde transport | glycolaldehyde [extracellular] -> glycolaldehyde [cytoplasm] | several | - | - | -
glycoaldehyde transport (reversible) | glycolaldehyde [cytoplasm] -> glycolaldehyde [extracellular] | several | - | - | -
glyoxylate transport | glyoxylate [cytoplasm] -> glyoxylate [extracellular] | several | - | - | -
glyoxylate transport (reversible) | glyoxylate [extracellular] -> glyoxylate [cytoplasm] | several | - | - | -
hexadecanoate (n-C16:0) transport | palmitate [extracellular] -> palmitate [cytoplasm] | several | - | - | -
hexadecanoate (n-C16:0) transport (reversible) | palmitate [cytoplasm] -> palmitate [extracellular] | several | - | - | -
hexadecenoate (n-C16:1) transport | palmitoleate [extracellular] -> palmitoleate [cytoplasm] | several | - | - | -
hexadecenoate (n-C16:1) transport (reversible) | palmitoleate [cytoplasm] -> palmitoleate [extracellular] | several | - | - | -
hypoxanthine transport | hypoxanthine [extracellular] -> hypoxanthine [cytoplasm] | several | - | - | -
hypoxanthine transport (reversible) | hypoxanthine [cytoplasm] -> hypoxanthine [extracellular] | several | - | - | -
isoamyl alcohol transport | isoamylol [cytoplasm] -> isoamylol [extracellular] | several | - | - | -
isoamyl alcohol transport (reversible) | isoamylol [extracellular] -> isoamylol [cytoplasm] | several | - | - | -
L-arabinitol transport | L-arabinitol [extracellular] -> L-arabinitol [cytoplasm] | several | - | - | -
L-arabinitol transport (reversible) | L-arabinitol [cytoplasm] -> L-arabinitol [extracellular] | several | - | - | -
L-arabinoase transport | L-arabinose [extracellular] -> L-arabinose [cytoplasm] | several | - | - | -
L-arabinoase transport (reversible) | L-arabinose [cytoplasm] -> L-arabinose [extracellular] | several | - | - | -
L-homoserine transport | L-homoserine [extracellular] -> L-homoserine [cytoplasm] | several | - | - | -
L-homoserine transport (reversible) | L-homoserine [cytoplasm] -> L-homoserine [extracellular] | several | - | - | -
L-sorbitol transport | L-glucitol [extracellular] -> L-glucitol [cytoplasm] | several | - | - | -
L-sorbitol transport (reversible) | L-glucitol [cytoplasm] -> L-glucitol [extracellular] | several | - | - | -
L-sorbose transport | L-sorbose [extracellular] -> L-sorbose [cytoplasm] | several | - | - | -
L-sorbose transport (reversible) | L-sorbose [cytoplasm] -> L-sorbose [extracellular] | several | - | - | -
octadecanoate (n-C18:0) transport | stearate [extracellular] -> stearate [cytoplasm] | several | - | - | -
octadecanoate (n-C18:0) transport (reversible) | stearate [cytoplasm] -> stearate [extracellular] | several | - | - | -
oxaloacetate transport | oxaloacetate [cytoplasm] -> oxaloacetate [extracellular] | several | - | - | -
oxaloacetate transport (reversible) | oxaloacetate [extracellular] -> oxaloacetate [cytoplasm] | several | - | - | -
PAP uniport | adenosine 3',5'-bismonophosphate [extracellular] -> adenosine 3',5'-bismonophosphate [cytoplasm] | several | - | - | -
PAP uniport (reversible) | adenosine 3',5'-bismonophosphate [cytoplasm] -> adenosine 3',5'-bismonophosphate [extracellular] | several | - | - | -
succinate transport | succinate [extracellular] -> succinate [cytoplasm] | several | - | - | -
succinate transport (reversible) | succinate [cytoplasm] -> succinate [extracellular] | several | - | - | -
xanthine transport | 9H-xanthine [extracellular] -> 9H-xanthine [cytoplasm] | several | - | - | -
xanthine transport (reversible) | 9H-xanthine [cytoplasm] -> 9H-xanthine [extracellular] | several | - | - | -
xylitol transport | xylitol [extracellular] -> xylitol [cytoplasm] | several | - | - | -
xylitol transport (reversible) | xylitol [cytoplasm] -> xylitol [extracellular] | several | - | - | -
14-demethyllanosterol transport | 14-demethyllanosterol [extracellular] -> 14-demethyllanosterol [cytoplasm] | several | - | - | -
14-demethyllanosterol transport (reversible) | 14-demethyllanosterol [cytoplasm] -> 14-demethyllanosterol [extracellular] | several | - | - | -
ergosta-5,7,22,24(28)-tetraen-3beta-ol transport | ergosta-5,7,22,24(28)-tetraen-3beta-ol [extracellular] -> ergosta-5,7,22,24(28)-tetraen-3beta-ol [cytoplasm] | several | - | - | -
ergosta-5,7,22,24(28)-tetraen-3beta-ol transport (reversible) | ergosta-5,7,22,24(28)-tetraen-3beta-ol [cytoplasm] -> ergosta-5,7,22,24(28)-tetraen-3beta-ol [extracellular] | several | - | - | -
octanoate (n-C8:0) transport | octanoate [extracellular] -> octanoate [cytoplasm] | several | - | - | -
octanoate (n-C8:0) transport (reversible) | octanoate [cytoplasm] -> octanoate [extracellular] | several | - | - | -
decanoate (n-C10:0) transport | decanoate [extracellular] -> decanoate [cytoplasm] | several | - | - | -
decanoate (n-C10:0) transport (reversible) | decanoate [cytoplasm] -> decanoate [extracellular] | several | - | - | -
laurate (n-C12:0) transport | laurate [extracellular] -> laurate [cytoplasm] | several | - | - | -
laurate (n-C12:0) transport (reversible) | laurate [cytoplasm] -> laurate [extracellular] | several | - | - | -
butyrate (n-C4:0) transport | butyrate [extracellular] -> butyrate [cytoplasm] | several | - | - | -
butyrate (n-C4:0) transport (reversible) | butyrate [cytoplasm] -> butyrate [extracellular] | several | - | - | -
hexanoate (n-C6:0) transport | hexanoate [extracellular] -> hexanoate [cytoplasm] | several | - | - | -
hexanoate (n-C6:0) transport (reversible) | hexanoate [cytoplasm] -> hexanoate [extracellular] | several | - | - | -
octadecenoate (n-C18:1) transport | oleate [extracellular] -> oleate [cytoplasm] | several | - | - | -
octadecenoate (n-C18:1) transport (reversible) | oleate [cytoplasm] -> oleate [extracellular] | several | - | - | -
decane transport e--c | decane [extracellular] -> decane [cytoplasm] | several | - | - | -
decane transport e--c (reversible) | decane [cytoplasm] -> decane [extracellular] | several | - | - | -
hexadecane transport e--c | hexadecane [extracellular] -> hexadecane [cytoplasm] | several | - | - | -
hexadecane transport e--c (reversible) | hexadecane [cytoplasm] -> hexadecane [extracellular] | several | - | - | -
isocitrate transport | isocitrate [extracellular] -> isocitrate [cytoplasm] | several | - | - | -
isocitrate transport (reversible) | isocitrate [cytoplasm] -> isocitrate [extracellular] | several | - | - | -
octadecenoate (n-C18:1) transport | linoleate [extracellular] -> linoleate [cytoplasm] | several | - | - | -
octadecenoate (n-C18:1) transport (reversible) | linoleate [cytoplasm] -> linoleate [extracellular] | several | - | - | -
dodecane transport e--c | dodecane [extracellular] -> dodecane [cytoplasm] | several | - | - | -
dodecane transport e--c (reversible) | dodecane [cytoplasm] -> dodecane [extracellular] | several | - | - | -
erythritol transport extracellular | erythritol [cytoplasm] -> erythritol [extracellular] | several | - | - | -
erythritol transport extracellular (reversible) | erythritol [extracellular] -> erythritol [cytoplasm] | several | - | - | -
mannitol transport extracellular | D-mannitol [cytoplasm] -> D-mannitol [extracellular] | several | - | - | -
mannitol transport extracellular (reversible) | D-mannitol [extracellular] -> D-mannitol [cytoplasm] | several | - | - | -

Subsystem: Transport, extracellular